One subsystem of AGORA2 Bacteroides dorei CL02T12C06, a genome-scale metabolic model of Bacteroides dorei CL02T12C06, version 2.01: 25 reactions and 52 genes.

reaction | equation | compartment | EC | gene rule | PMID
arabinose-5-phosphate isomerase | D-ribulose 5-phosphate(2-) <-> D-Arabinose 5-phosphate | cytosol | 5.3.1.13 | (HMPREF1064_RS19785 or HMPREF1064_RS17795) or (HMPREF1064_RS02930 or HMPREF1064_RS16855) | -
L-arabinitol:NADP oxidoreductase | L-arabinitol + NADP+ <-> L-arabinose + H+ + NADPH | cytosol | 1.1.1.21 | HMPREF1064_RS10500 | -
L-arabinose isomerase | L-arabinose <-> L-Ribulose | cytosol | 5.3.1.4 | (araA or HMPREF1064_RS20080) or (GKD17_RS02225 or HMPREF1064_RS02545) | -
altronate hydrolase | D-Altronate -> 2-Dehydro-3-deoxy-D-gluconate + H2O | cytosol | 4.2.1.7 | GKD17_RS10510 or HMPREF1064_RS07225 | -
2-dehydro-3-deoxygluconokinase | 2-Dehydro-3-deoxy-D-gluconate + ATP -> 2-Dehydro-3-deoxy-D-gluconate 6-phosphate + ADP + H+ | cytosol | 2.7.1.178, 2.7.1.45 | HMPREF1064_RS07235 or HMPREF1064_RS19800 or HMPREF1064_RS19805 or HMPREF1064_RS16210 | -
2-deoxy-D-gluconate 3-dehydrogenase | 2-Dehydro-3-deoxy-D-gluconate + NAD+ <-> 2,5-Diketo-3-deoxy-D-gluconate + H+ + NADH | cytosol | - | HMPREF1064_RS16850 | -
2-deoxy-D-gluconate 3-dehydrogenase | 2-Deoxy-D-gluconate + NAD+ <-> 3-Dehydro-2-deoxy-D-gluconate + H+ + NADH | cytosol | - | HMPREF1064_RS16850 | -
D ribose aldose ketose isomerase | D-ribose <-> D-ribulose | cytosol | - | HMPREF1064_RS13195 | -
D-Gluconate:NAD+ 5-oxidoreductase | D-gluconate + NAD+ <-> 5-Dehydro-D-gluconate + H+ + NADH | cytosol | - | GKD17_RS22420 | -
D-Galactono-1,4-lactone hydroxyacylhydrolase | gamma-D-Galactonolactone + H2O <-> D-Galactonate + H+ | cytosol | - | pth | -
ATP:D-galacturonate 1-phosphotransferase | ATP + D-Galacturonate <-> ADP + D-Galacturonate 1-phosphate | cytosol | - | HMPREF1064_RS18975 or udk | -
glucuronate isomerase (D-glucuronate) | D-glucuronate <-> D-Fructuronate | cytosol | 5.3.1.12 | (HMPREF1064_RS07335 or WP_007849712.1) or WP_007846545.1 | -
Mannonate oxidoreductase | D-Mannonate + NAD+ <-> D-Fructuronate + H+ + NADH | cytosol | 1.1.1.57 | HMPREF1064_RS17750 | -
glucuronate isomerase (D-galacturonate) | D-Galacturonate <-> D-Tagaturonate | cytosol | 5.3.1.12 | (WP_007849712.1 or HMPREF1064_RS07335) or WP_007846545.1 | -
tagaturonate reductase | D-Altronate + NAD+ <-> H+ + NADH + D-Tagaturonate | cytosol | 1.1.1.58 | HMPREF1064_RS07340 or GKD17_RS10625 | -
lacaldehyde reductase (R-propane-1,2-diol forming) | H+ + (R)-lactaldehyde + NADH <-> (R)-propane-1,2-diol + NAD+ | cytosol | 1.1.1.77 | HMPREF1064_RS17705 or WP_007841766.1 | -
D-mannonate hydrolyase | D-Mannonate -> 2-Dehydro-3-deoxy-D-gluconate + H2O | cytosol | 4.2.1.8 | WP_007847698.1 or WP_007849756.1 or HMPREF1064_RS17755 or HMPREF1064_RS07135 | -
L-ribulose-5-phosphate 3-epimerase | L-Ribulose 5-phosphate <-> L-Xylulose 5-phosphate | cytosol | 5.1.3.22, 5.-.-.- | 997876.3.2342_38.peg | -
L-ribulose-phosphate 4-epimerase | L-Ribulose 5-phosphate <-> D-xylulose 5-phosphate(2-) | cytosol | 5.1.3.4 | (WP_008652817.1 or HMPREF1064_RS20085) or (WP_007840042.1 or HMPREF1064_RS13320) | -
Rhamnulokinase | ATP + L-xylulose <-> ADP + H+ + L-Xylulose 1-phosphate | cytosol | 2.7.1.5 | HMPREF1064_RS04950 or WP_007848780.1 | -
UDP galactose:undecaprenyl-phosphate galactose phosphotransferase | Undecaprenyl phosphate + UDP-D-galactose(2-) <-> alpha-D-Galactosyl-diphosphoundecaprenol + UMP | cytosol | - | HMPREF1064_RS12570 | -
UDP-glucose 4,6-hydro-lyase (UDP-4-dehydro-6-deoxy-D-glucose-forming) | UDPglucose <-> H2O + UDP-4-dehydro-6-deoxy-D-glucose | cytosol | - | WP_007849756.1 or HMPREF1064_RS17755 or WP_007847698.1 or HMPREF1064_RS07135 | -
UDPglucoseNAD+ oxidoreductase | H2O + 2 NAD+ + UDPglucose <-> 3 H+ + 2 NADH + UDP-D-glucuronate | cytosol | 1.1.1.22 | (HMPREF1064_RS12885 or WP_007845333.1) or (HMPREF1064_RS09610 or HMPREF1064_RS20560 or GKD17_RS10865) | -
UDPglucuronate 4-epimerase | UDP-D-glucuronate <-> UDPgalacturonate | cytosol | - | HMPREF1064_RS20910 or mce | -
xylose isomerase | aldehydo-D-xylose <-> D-xylulose | cytosol | 5.3.1.5 | (xylA or HMPREF1064_RS12550) or (HMPREF1064_RS13275 or GKD17_RS15655) | -

Subsystem: Pentose and glucuronate interconversions